One subsystem of metabolic-reactions (AgileBioFoundry/synelcyc), a genome-scale metabolic model of an organism or community that the file does not name: 10 reactions.
The model file names no subsystems; reactions are grouped by the subsystem or pathway that their identifiers have in BiGG, VMH, KEGG or MetaCyc, so a group may be only a fragment of its pathway.

1. 1-(5-Phospho-D-ribosyl)-ATP:pyrophosphate phosphoribosyl-transferase, EC 2.4.2.17
   H+ + ATP + 5-phospho-alpha-D-ribose 1-diphosphate => 1-(5-phospho-beta-D-ribosyl)-ATP + diphosphate  (CCO-CYTOSOL)
   Rhea 18476; KEGG R01071

2. Phosphoribosyl-ATP pyrophosphohydrolase, EC 3.6.1.31
   1-(5-phospho-beta-D-ribosyl)-ATP + H2O => 1-(5-phospho-beta-D-ribosyl)-AMP + diphosphate + 2 H+  (CCO-CYTOSOL)
   Rhea 22829; KEGG R04035

3. 1-(5-phospho-D-ribosyl)-AMP 1,6-hydrolase, EC 3.5.4.19
   1-(5-phospho-beta-D-ribosyl)-AMP + H2O => 1-(5-phospho-beta-D-ribosyl)-5-[(5-phosphoribosylamino)methylideneamino]imidazole-4-carboxamide  (CCO-CYTOSOL)
   Rhea 20050; KEGG R04037

4. N-(5'-Phospho-D-ribosylformimino)-5-amino-1-, EC 5.3.1.16
   1-(5-phospho-beta-D-ribosyl)-5-[(5-phosphoribosylamino)methylideneamino]imidazole-4-carboxamide => phosphoribulosylformimino-AICAR-P  (CCO-CYTOSOL)
   Rhea 15470; KEGG R04640

5. Imidazole-glycerol-3-phosphate synthase, EC 2.4.2.-
   phosphoribulosylformimino-AICAR-P + L-glutamine => H+ + L-glutamate + D-erythro-imidazole-glycerol-phosphate + 5-amino-1-(5-phospho-D-ribosyl)imidazole-4-carboxamide  (CCO-CYTOSOL)
   Rhea 24793; KEGG R04558

6. D-erythro-1-(Imidazol-4-yl)glycerol 3-phosphate hydro-lyase, EC 4.2.1.19
   D-erythro-imidazole-glycerol-phosphate => imidazole acetol-phosphate + H2O  (CCO-CYTOSOL)
   Rhea 11041; KEGG R03457

7. 5-Amino-2-oxopentanoate:2-oxoglutarate aminotransferase, EC 2.6.1.9
   imidazole acetol-phosphate + L-glutamate => L-histidinol-phosphate + 2-oxoglutarate  (CCO-CYTOSOL)
   Rhea 23747; KEGG R03243

8. L-Histidinol-phosphate phosphohydrolase, EC 3.1.3.15
   L-histidinol-phosphate + H2O => histidinol + phosphate  (CCO-CYTOSOL)
   Rhea 14466; KEGG R03013

9. L-Histidinol:NAD+ oxidoreductase
   histidinol + NAD+ => H+ + histidinal + NADH  (CCO-CYTOSOL)
   Rhea 33799; KEGG R03012

10. L-Histidinal:NAD+ oxidoreductase
   histidinal + NAD+ + H2O => 2 H+ + L-histidine + NADH  (CCO-CYTOSOL)
   Rhea 33804; KEGG R01163

Subsystem: L-histidine biosynthesis